A KEGG organism pathway
Organism: Bartonella clarridgeiae (Prokaryotes > Bacteria > Alphaproteobacteria > Bartonella)
Derived from the reference map by orthology, which does not show that the pathway is active here.

Reaction sequence 1:
Step 1: Acetyl-[acyl-carrier protein] + Malonyl-[acyl-carrier protein] => Acetoacetyl-[acp]. Acetyl-[acyl-carrier protein] + Malonyl-[acyl-carrier protein] <=> Acetoacetyl-[acp] + CO2 + Acyl-carrier protein (R04355, EC 2.3.1.179, 2.3.1.41). Catalysed by 3-oxoacyl-[acyl-carrier-protein] synthase I: fabB (BARCL_0140); 3-oxoacyl-[acyl-carrier-protein] synthase II: fabF (BARCL_0552), BARCL_0837, fabF (BARCL_0838).
Step 2: Acetoacetyl-[acp] => (3R)-3-Hydroxybutanoyl-[acyl-carrier protein]. (3R)-3-Hydroxybutanoyl-[acyl-carrier protein] + NADP+ <=> Acetoacetyl-[acp] + NADPH + H+ (R04533, EC 1.1.1.100). Catalysed by 3-oxoacyl-[acyl-carrier protein] reductase: fabG (BARCL_0550).
Step 3: (3R)-3-Hydroxybutanoyl-[acyl-carrier protein] => But-2-enoyl-[acyl-carrier protein]. (3R)-3-Hydroxybutanoyl-[acyl-carrier protein] <=> But-2-enoyl-[acyl-carrier protein] + H2O (R04428, EC 4.2.1.59). Catalysed by 3-hydroxyacyl-[acyl-carrier protein] dehydratase / trans-2-decenoyl-[acyl-carrier protein] isomerase: fabA (BARCL_0141); 3-hydroxyacyl-[acyl-carrier-protein] dehydratase: fabZ (BARCL_0873).
Step 4: But-2-enoyl-[acyl-carrier protein] => Butyryl-[acp]. Butyryl-[acp] + NAD+ <=> But-2-enoyl-[acyl-carrier protein] + NADH + H+ (R04429, EC 1.3.1.9). Catalysed by enoyl-[acyl-carrier protein] reductase I: fabI (BARCL_0139), fabI (BARCL_0426). Alternatively: Butyryl-[acp] + NADP+ <=> But-2-enoyl-[acyl-carrier protein] + NADPH + H+ (R04430, EC 1.3.1.10). Catalysed by enoyl-[acyl-carrier protein] reductase I: fabI.
Step 5: Butyryl-[acp] + Malonyl-[acyl-carrier protein] => 3-Oxohexanoyl-[acp]. Butyryl-[acp] + Malonyl-[acyl-carrier protein] <=> 3-Oxohexanoyl-[acp] + CO2 + Acyl-carrier protein (R04952, EC 2.3.1.179, 2.3.1.41). Catalysed by 3-oxoacyl-[acyl-carrier-protein] synthase I: fabB; 3-oxoacyl-[acyl-carrier-protein] synthase II: fabF, BARCL_0837.
Step 6: 3-Oxohexanoyl-[acp] => (3R)-3-Hydroxyhexanoyl-[acyl-carrier protein]. (3R)-3-Hydroxyhexanoyl-[acyl-carrier protein] + NADP+ <=> 3-Oxohexanoyl-[acp] + NADPH + H+ (R04953, EC 1.1.1.100). Catalysed by 3-oxoacyl-[acyl-carrier protein] reductase: fabG.
Step 7: (3R)-3-Hydroxyhexanoyl-[acyl-carrier protein] => trans-Hex-2-enoyl-[acp]. (3R)-3-Hydroxyhexanoyl-[acyl-carrier protein] <=> trans-Hex-2-enoyl-[acp] + H2O (R04954, EC 4.2.1.59). Catalysed by 3-hydroxyacyl-[acyl-carrier protein] dehydratase / trans-2-decenoyl-[acyl-carrier protein] isomerase: fabA; 3-hydroxyacyl-[acyl-carrier-protein] dehydratase: fabZ.
Step 8: trans-Hex-2-enoyl-[acp] => Hexanoyl-[acp]. Hexanoyl-[acp] + NAD+ <=> trans-Hex-2-enoyl-[acp] + NADH + H+ (R04955, EC 1.3.1.9). Catalysed by enoyl-[acyl-carrier protein] reductase I: fabI. Alternatively: Hexanoyl-[acp] + NADP+ <=> trans-Hex-2-enoyl-[acp] + NADPH + H+ (R04956, EC 1.3.1.10). Catalysed by enoyl-[acyl-carrier protein] reductase I: fabI.
Step 9: Hexanoyl-[acp] + Malonyl-[acyl-carrier protein] => 3-Oxooctanoyl-[acp]. Hexanoyl-[acp] + Malonyl-[acyl-carrier protein] <=> 3-Oxooctanoyl-[acp] + CO2 + Acyl-carrier protein (R04957, EC 2.3.1.179, 2.3.1.41). Catalysed by 3-oxoacyl-[acyl-carrier-protein] synthase I: fabB; 3-oxoacyl-[acyl-carrier-protein] synthase II: fabF, BARCL_0837.
Step 10: 3-Oxooctanoyl-[acp] => (3R)-3-Hydroxyoctanoyl-[acyl-carrier protein]. (3R)-3-Hydroxyoctanoyl-[acyl-carrier protein] + NADP+ <=> 3-Oxooctanoyl-[acp] + NADPH + H+ (R04536, EC 1.1.1.100). Catalysed by 3-oxoacyl-[acyl-carrier protein] reductase: fabG.
Step 11: (3R)-3-Hydroxyoctanoyl-[acyl-carrier protein] => trans-Oct-2-enoyl-[acp]. (3R)-3-Hydroxyoctanoyl-[acyl-carrier protein] <=> trans-Oct-2-enoyl-[acp] + H2O (R04537, EC 4.2.1.59). Catalysed by 3-hydroxyacyl-[acyl-carrier protein] dehydratase / trans-2-decenoyl-[acyl-carrier protein] isomerase: fabA; 3-hydroxyacyl-[acyl-carrier-protein] dehydratase: fabZ.
Step 12: trans-Oct-2-enoyl-[acp] => Octanoyl-[acp]. Octanoyl-[acp] + NAD+ <=> trans-Oct-2-enoyl-[acp] + NADH + H+ (R04958, EC 1.3.1.9). Catalysed by enoyl-[acyl-carrier protein] reductase I: fabI. Alternatively: Octanoyl-[acp] + NADP+ <=> trans-Oct-2-enoyl-[acp] + NADPH + H+ (R04959, EC 1.3.1.10). Catalysed by enoyl-[acyl-carrier protein] reductase I: fabI.
Step 13: Octanoyl-[acp] + Malonyl-[acyl-carrier protein] => 3-Oxodecanoyl-[acp]. Octanoyl-[acp] + Malonyl-[acyl-carrier protein] <=> 3-Oxodecanoyl-[acp] + CO2 + Acyl-carrier protein (R04960, EC 2.3.1.179, 2.3.1.41). Catalysed by 3-oxoacyl-[acyl-carrier-protein] synthase I: fabB; 3-oxoacyl-[acyl-carrier-protein] synthase II: fabF, BARCL_0837.
Step 14: 3-Oxodecanoyl-[acp] => (3R)-3-Hydroxydecanoyl-[acyl-carrier protein]. (3R)-3-Hydroxydecanoyl-[acyl-carrier protein] + NADP+ <=> 3-Oxodecanoyl-[acp] + NADPH (R04534, EC 1.1.1.100). Catalysed by 3-oxoacyl-[acyl-carrier protein] reductase: fabG.
Step 15: (3R)-3-Hydroxydecanoyl-[acyl-carrier protein] => trans-Dec-2-enoyl-[acp]. (3R)-3-Hydroxydecanoyl-[acyl-carrier protein] <=> trans-Dec-2-enoyl-[acp] + H2O (R04535, EC 4.2.1.59). Catalysed by 3-hydroxyacyl-[acyl-carrier protein] dehydratase / trans-2-decenoyl-[acyl-carrier protein] isomerase: fabA; 3-hydroxyacyl-[acyl-carrier-protein] dehydratase: fabZ.
Step 16: trans-Dec-2-enoyl-[acp] => Decanoyl-[acp]. Decanoyl-[acp] + NAD+ <=> trans-Dec-2-enoyl-[acp] + NADH + H+ (R04961, EC 1.3.1.9). Catalysed by enoyl-[acyl-carrier protein] reductase I: fabI. Alternatively: Decanoyl-[acp] + NADP+ <=> trans-Dec-2-enoyl-[acp] + NADPH + H+ (R04962, EC 1.3.1.10). Catalysed by enoyl-[acyl-carrier protein] reductase I: fabI.
Step 17: Decanoyl-[acp] + Malonyl-[acyl-carrier protein] => 3-Oxododecanoyl-[acp]. Decanoyl-[acp] + Malonyl-[acyl-carrier protein] <=> 3-Oxododecanoyl-[acp] + CO2 + Acyl-carrier protein (R04963, EC 2.3.1.179, 2.3.1.41). Catalysed by 3-oxoacyl-[acyl-carrier-protein] synthase I: fabB; 3-oxoacyl-[acyl-carrier-protein] synthase II: fabF, BARCL_0837.
Step 18: 3-Oxododecanoyl-[acp] => (3R)-3-Hydroxydodecanoyl-[acyl-carrier protein]. (3R)-3-Hydroxydodecanoyl-[acyl-carrier protein] + NADP+ <=> 3-Oxododecanoyl-[acp] + NADPH + H+ (R04964, EC 1.1.1.100). Catalysed by 3-oxoacyl-[acyl-carrier protein] reductase: fabG.
Step 19: (3R)-3-Hydroxydodecanoyl-[acyl-carrier protein] => trans-Dodec-2-enoyl-[acp]. (3R)-3-Hydroxydodecanoyl-[acyl-carrier protein] <=> trans-Dodec-2-enoyl-[acp] + H2O (R04965, EC 4.2.1.59). Catalysed by 3-hydroxyacyl-[acyl-carrier protein] dehydratase / trans-2-decenoyl-[acyl-carrier protein] isomerase: fabA; 3-hydroxyacyl-[acyl-carrier-protein] dehydratase: fabZ.
Step 20: trans-Dodec-2-enoyl-[acp] => Dodecanoyl-[acyl-carrier protein]. Dodecanoyl-[acyl-carrier protein] + NAD+ <=> trans-Dodec-2-enoyl-[acp] + NADH + H+ (R04724, EC 1.3.1.9). Catalysed by enoyl-[acyl-carrier protein] reductase I: fabI. Alternatively: Dodecanoyl-[acyl-carrier protein] + NADP+ <=> trans-Dodec-2-enoyl-[acp] + NADPH + H+ (R04725, EC 1.3.1.10). Catalysed by enoyl-[acyl-carrier protein] reductase I: fabI.
Step 21: Dodecanoyl-[acyl-carrier protein] + Malonyl-[acyl-carrier protein] => 3-Oxotetradecanoyl-[acp]. Dodecanoyl-[acyl-carrier protein] + Malonyl-[acyl-carrier protein] <=> 3-Oxotetradecanoyl-[acp] + CO2 + Acyl-carrier protein (R04726, EC 2.3.1.179, 2.3.1.41). Catalysed by 3-oxoacyl-[acyl-carrier-protein] synthase I: fabB; 3-oxoacyl-[acyl-carrier-protein] synthase II: fabF, BARCL_0837.
Step 22: 3-Oxotetradecanoyl-[acp] => (3R)-3-Hydroxytetradecanoyl-[acyl-carrier protein]. (3R)-3-Hydroxytetradecanoyl-[acyl-carrier protein] + NADP+ <=> 3-Oxotetradecanoyl-[acp] + NADPH + H+ (R04566, EC 1.1.1.100). Catalysed by 3-oxoacyl-[acyl-carrier protein] reductase: fabG.
Step 23: (3R)-3-Hydroxytetradecanoyl-[acyl-carrier protein] => trans-Tetradec-2-enoyl-[acp]. (3R)-3-Hydroxytetradecanoyl-[acyl-carrier protein] <=> trans-Tetradec-2-enoyl-[acp] + H2O (R04568, EC 4.2.1.59). Catalysed by 3-hydroxyacyl-[acyl-carrier protein] dehydratase / trans-2-decenoyl-[acyl-carrier protein] isomerase: fabA; 3-hydroxyacyl-[acyl-carrier-protein] dehydratase: fabZ.
Step 24: trans-Tetradec-2-enoyl-[acp] => Tetradecanoyl-[acp]. Tetradecanoyl-[acp] + NAD+ <=> trans-Tetradec-2-enoyl-[acp] + NADH + H+ (R04966, EC 1.3.1.9). Catalysed by enoyl-[acyl-carrier protein] reductase I: fabI. Alternatively: Tetradecanoyl-[acp] + NADP+ <=> trans-Tetradec-2-enoyl-[acp] + NADPH + H+ (R04967, EC 1.3.1.10). Catalysed by enoyl-[acyl-carrier protein] reductase I: fabI.
Step 25: Tetradecanoyl-[acp] + Malonyl-[acyl-carrier protein] => 3-Oxohexadecanoyl-[acp]. Tetradecanoyl-[acp] + Malonyl-[acyl-carrier protein] <=> 3-Oxohexadecanoyl-[acp] + CO2 + Acyl-carrier protein (R04968, EC 2.3.1.179, 2.3.1.41). Catalysed by 3-oxoacyl-[acyl-carrier-protein] synthase I: fabB; 3-oxoacyl-[acyl-carrier-protein] synthase II: fabF, BARCL_0837.
Step 26: 3-Oxohexadecanoyl-[acp] => (3R)-3-Hydroxypalmitoyl-[acyl-carrier protein]. (3R)-3-Hydroxypalmitoyl-[acyl-carrier protein] + NADP+ <=> 3-Oxohexadecanoyl-[acp] + NADPH + H+ (R04543, EC 1.1.1.100). Catalysed by 3-oxoacyl-[acyl-carrier protein] reductase: fabG.
Step 27: (3R)-3-Hydroxypalmitoyl-[acyl-carrier protein] => trans-Hexadec-2-enoyl-[acp]. (3R)-3-Hydroxypalmitoyl-[acyl-carrier protein] <=> trans-Hexadec-2-enoyl-[acp] + H2O (R04544, EC 4.2.1.59). Catalysed by 3-hydroxyacyl-[acyl-carrier protein] dehydratase / trans-2-decenoyl-[acyl-carrier protein] isomerase: fabA; 3-hydroxyacyl-[acyl-carrier-protein] dehydratase: fabZ.
Step 28: trans-Hexadec-2-enoyl-[acp] => Hexadecanoyl-[acp]. Hexadecanoyl-[acp] + NAD+ <=> trans-Hexadec-2-enoyl-[acp] + NADH + H+ (R04969, EC 1.3.1.9). Catalysed by enoyl-[acyl-carrier protein] reductase I: fabI. Alternatively: Hexadecanoyl-[acp] + NADP+ <=> trans-Hexadec-2-enoyl-[acp] + NADPH + H+ (R04970, EC 1.3.1.10). Catalysed by enoyl-[acyl-carrier protein] reductase I: fabI.

Reaction sequence 2 (genes listed for only part of it):
Step 1: Acetyl-CoA => Malonyl-CoA. ATP + Acetyl-CoA + HCO3- <=> ADP + Orthophosphate + Malonyl-CoA (R00742, EC 6.4.1.2). Catalysed by acetyl-CoA carboxylase, biotin carboxylase subunit: accC (BARCL_0804); acetyl-CoA carboxylase carboxyl transferase subunit alpha: accA (BARCL_1353); acetyl-CoA carboxylase carboxyl transferase subunit beta: accD (BARCL_0041); acetyl-CoA carboxylase biotin carboxyl carrier protein: accB (BARCL_0805).
Step 2: Malonyl-CoA => Malonyl-[acyl-carrier protein]. Malonyl-CoA + Acyl-carrier protein <=> CoA + Malonyl-[acyl-carrier protein] (R01626, EC 2.3.1.39). Catalysed by [acyl-carrier-protein] S-malonyltransferase: fabD (BARCL_0549).
Step 3: From the substrate of step 1: Acetyl-CoA => Acetyl-[acyl-carrier protein]. Reaction R01624. No gene is listed for this step.
Step 4: Acetyl-[acyl-carrier protein] + Malonyl-[acyl-carrier protein] => Acetoacetyl-[acp]. Reaction R04355 (fabB, fabF, BARCL_0837), as in step 1 of reaction sequence 1.
- Alternative to steps 3-4: Acetyl-CoA + Malonyl-[acyl-carrier protein] => Acetoacetyl-[acp]. Acetyl-CoA + Malonyl-[acyl-carrier protein] <=> Acetoacetyl-[acp] + CoA + CO2 (R10707, EC 2.3.1.180). Catalysed by 3-oxoacyl-[acyl-carrier-protein] synthase III: fabH (BARCL_0819).

Further reactions:
- Hexadecanoyl-[acp] => 3-Oxostearoyl-[acp]. Hexadecanoyl-[acp] + Malonyl-[acyl-carrier protein] <=> 3-Oxostearoyl-[acp] + Acyl-carrier protein + CO2 (R07762, EC 2.3.1.179, 2.3.1.41). Catalysed by 3-oxoacyl-[acyl-carrier-protein] synthase I: fabB; 3-oxoacyl-[acyl-carrier-protein] synthase II: fabF, BARCL_0837.
- 3-Oxostearoyl-[acp] => (3R)-3-Hydroxyoctadecanoyl-[acyl-carrier protein]. 3-Oxostearoyl-[acp] + NADPH + H+ <=> (3R)-3-Hydroxyoctadecanoyl-[acyl-carrier protein] + NADP+ (R07763, EC 1.1.1.100). Catalysed by 3-oxoacyl-[acyl-carrier protein] reductase: fabG.
- (3R)-3-Hydroxyoctadecanoyl-[acyl-carrier protein] => (2E)-Octadecenoyl-[acp]. (3R)-3-Hydroxyoctadecanoyl-[acyl-carrier protein] <=> (2E)-Octadecenoyl-[acp] + H2O (R07764, EC 2.3.1.-, 4.2.1.-). Catalysed by 3-hydroxyacyl-[acyl-carrier-protein] dehydratase: fabZ.
- (2E)-Octadecenoyl-[acp] => Octadecanoyl-[acyl-carrier protein]. (2E)-Octadecenoyl-[acp] + NADH + H+ <=> Octadecanoyl-[acyl-carrier protein] + NAD+ (R07765, EC 1.3.1.9). Catalysed by enoyl-[acyl-carrier protein] reductase I: fabI.

Name of this pathway: Fatty acid metabolism - Bartonella clarridgeiae
KEGG pathway bcd01212
Class: Pathway map

Modules complete in this genome:
- Fatty acid biosynthesis, initiation (M00082)
- Fatty acid biosynthesis, elongation (M00083)
